Lysine metabolism in Vibrio campbellii HY01
Subsystem of AGORA2 Vibrio campbellii HY01, a genome-scale metabolic model of Vibrio campbellii HY01, version 2.01. It holds 9 reactions and 10 genes.

1. N-acetyl-L,L-diaminopimelate deacetylase (DAPDA), EC 3.5.1.47
   H2O + N6-Acetyl-LL-2,6-diaminoheptanedioate <-> LL-2,6-Diaminoheptanedioate + Acetate  (cytosol)
   Genes: Vibrio_campbellii_HY01__.RAST.CDS.3398

2. diaminopimelate epimerase (DAPE), EC 5.1.1.7
   LL-2,6-Diaminoheptanedioate <-> meso-2,6-Diaminoheptanedioate  (cytosol)
   Genes: Vibrio_campbellii_HY01__.RAST.CDS.2093

3. diaminopimelate decarboxylase (DAPDC), EC 4.1.1.20
   meso-2,6-Diaminoheptanedioate + H+ -> CO2 + L-lysine  (cytosol)
   Genes: Vibrio_campbellii_HY01__.RAST.CDS.2092 or Vibrio_campbellii_HY01__.RAST.CDS.2091

4. Lysine 2,3-aminomutase (EC 5.4.3.2) (LYSAM)
   L-lysine <-> (3S)-3,6-Diaminohexanoate  (cytosol)
   Genes: Vibrio_campbellii_HY01__.RAST.CDS.4895

5. lysine decarboxylase (LYSDC), EC 4.1.1.18
   H+ + L-lysine -> 1,5-Diaminopentane + CO2  (cytosol)
   Genes: Vibrio_campbellii_HY01__.RAST.CDS.302 or Vibrio_campbellii_HY01__.RAST.CDS.1752

6. L-2-Amino-6-oxopimelate conversion to 2,3,4,5-Tetrahydrodipicolinate (spontaneous) (L2A6ODs)
   L-2-Amino-6-oxopimelate -> H2O + H+ + 2,3,4,5-Tetrahydrodipicolinate  (cytosol)

7. tetrahydrodipicolinate succinylase (THDPS), EC 2.3.1.117
   H2O + Succinyl-CoA + 2,3,4,5-Tetrahydrodipicolinate -> CoA + N-Succinyl-2-L-amino-6-oxoheptanedioate  (cytosol)
   Genes: Vibrio_campbellii_HY01__.RAST.CDS.3633

8. succinyldiaminopimelate transaminase (SDPTA), EC 2.6.1.17
   2-Oxoglutarate + N-Succinyl-LL-2,6-diaminoheptanedioate <-> L-glutamate + N-Succinyl-2-L-amino-6-oxoheptanedioate  (cytosol)
   Genes: Vibrio_campbellii_HY01__.RAST.CDS.849

9. succinyl-diaminopimelate desuccinylase (SDPDS), EC 3.5.1.18
   H2O + N-Succinyl-LL-2,6-diaminoheptanedioate -> LL-2,6-Diaminoheptanedioate + Succinate  (cytosol)
   Genes: Vibrio_campbellii_HY01__.RAST.CDS.569